# L-Cysteine Degradation (SMP0503440)

Organism: Pyramidobacter piscolens W5455
Category: Metabolite Pathway / Metabolic
Propagated by homology from SMP0002122

## Summary
The degradation of cysteine starts with L-cysteine reacting with l-cysteine desulfhydrase resulting in the release of a hydrogen sulfide, a hydrogen ion and a a 2-aminoprop-2-enoate. The latter compound in turn reacts spontaneously to form a 2-iminopropanoate. This compound in turn reacts spontaneously with water and a hydrogen ion resulting in the release of ammonium and pyruvate.